Path2Models BMID000000140422: Glyoxylate and dicarboxylate metabolism
Organism: Frateuria aurantia (strain ATCC 33424 / DSM 6220 / NBRC 3245 / NCIMB 13370)
19 reactions and 22 genes.
The model assigns no subsystems; reactions are grouped by the KEGG pathway of their KEGG reaction, so a group may be only a fragment of its pathway. Arrows are two-way because the pipeline did not curate directions.

reaction | equation | compartment | EC | gene rule | PMID
MNXR30609_i: isocitrate hydro-lyase (cis-aconitate-forming) | H2O + cis-aconitate(3-) <=> isocitrate(3-) | intracellular | 4.2.1.3 | Fraau_2377 or Fraau_2378 | -
MNXR31733_i: isocitrate glyoxylate-lyase (succinate-forming) | isocitrate(3-) <=> succinate(2-) + glyoxylate | intracellular | 4.1.3.1 | Fraau_0095 | -
MNXR3388_i: acetyl-CoA:glyoxylate C-acetyltransferase (thioester-hydrolysing, carboxymethyl-forming) | H2O + acetyl-CoA(4-) + glyoxylate <=> H(+) + CoA + (S)-malate | intracellular | 2.3.3.9, 4.1.3.2 | Fraau_0096 | -
MNXR3464_i: (S)-malate:NAD+ oxidoreductase | H(+) + NADH(2-) + oxaloacetate <=> NAD(+) + (S)-malate | intracellular | 1.1.1.299, 1.1.1.37, 1.1.1.38 | Fraau_1156 | -
MNXR2565_i: glycolaldehyde:NAD+ oxidoreductase | H2O + glycolaldehyde + NAD(+) <=> 2 H(+) + NADH(2-) + glycolate | intracellular | 1.2.1.21 | Fraau_0565 | -
MNXR4193_i: 2-Phosphoglycolate phosphohydrolase | H2O + 2-phosphonatoglycolate(3-) <=> glycolate + phosphate | intracellular | 3.1.3.18 | Fraau_1755 or Fraau_2337 | -
MNXR2758_i: glycine synthase | glycine + (6S)-5,6,7,8-tetrahydrofolate + NAD(+) <=> NADH(2-) + CO(2) + NH4(+) + (6R)-5,10-methylenetetrahydrofolate | intracellular | 1.4.4.2, 1.8.1.4, 2.1.2.10 | Fraau_2805 or Fraau_2806 | -
MNXR2619_i: 5,10-Methylenetetrahydrofolate:glycine hydroxymethyltransferase | (6R)-5,10-methylenetetrahydrofolate + H2O + glycine <=> L-serine + (6S)-5,6,7,8-tetrahydrofolate | intracellular | 2.1.2.1 | Fraau_0446 or Fraau_2806 | -
MNXR5465_i: L-Serine:glyoxylate aminotransferase | L-serine + glyoxylate <=> glycine + 3-hydroxypyruvate | intracellular | 2.6.1.45 | Fraau_0446 | -
MNXR2317_i: 10-Formyltetrahydrofolate amidohydrolase | H2O + 10-formyltetrahydrofolate(2-) <=> H(+) + formate + (6S)-5,6,7,8-tetrahydrofolate | intracellular | 3.5.1.10 | Fraau_2162 | -
MNXR32767_i: L-Glutamate:ammonia ligase (ADP-forming) | H(+) + L-glutamine zwitterion + ADP + phosphate <=> NH4(+) + ATP + L-glutamate | intracellular | 6.3.1.2 | Fraau_3258 | -
MNXR1487_i: 4-hydroxy-2-oxoglutarate glyoxylate-lyase (pyruvate-forming) | pyruvate + glyoxylate <=> 4-hydroxy-2-oxoglutarate(2-) | intracellular | 4.1.1.3, 4.1.2.14, 4.1.3.16 | Fraau_0063 | -
MNXR443_i: citrate hydro-lyase (cis-aconitate-forming) | H2O + cis-aconitate(3-) <=> citrate | intracellular | 4.2.1.3, 4.2.1.4 | Fraau_2377 or Fraau_2378 | -
MNXR1298_i: acetyl-CoA:oxaloacetate C-acetyltransferase (thioester-hydrolysing) | H2O + acetyl-CoA(4-) + oxaloacetate <=> H(+) + CoA + citrate | intracellular | 2.3.3.1, 2.3.3.3, 4.1.3.7 | Fraau_2785 | -
MNXR341_i: Acetyl-CoA:acetyl-CoA C-acetyltransferase | CoA + acetoacetyl-CoA(4-) <=> 2 acetyl-CoA(4-) | intracellular | 2.3.1.16, 2.3.1.9 | Fraau_0834 or Fraau_2225 | -
MNXR2756_i: ATP:(R)-glycerate 3-phosphotransferase | H(+) + 3-phospho-D-glycerate + ADP <=> D-glycerate + ATP | intracellular | 2.7.1.31 | Fraau_2575 or Fraau_2911 | -
MNXR11014_i: (R)-3-Hydroxybutanoyl-CoA:NADP+ oxidoreductase | H(+) + acetoacetyl-CoA(4-) + NADPH <=> (R)-3-hydroxybutanoyl-CoA(4-) + NADP(+) | intracellular | 1.1.1.36 | Fraau_0742 | -
MNXR13127_i: D-Ribulose 1,5-bisphosphate oxygenase | 2 H(+) + 3-phospho-D-glycerate + 2-phosphonatoglycolate(3-) <=> D-ribulose 1,5-bisphosphate(4-) + dioxygen | intracellular | 4.1.1.-, 4.1.1.39 | Fraau_1550 | -
MNXR1045_i: hydrogen-peroxide:hydrogen-peroxide oxidoreductase | 2 H2O + dioxygen <=> 2 hydrogen peroxide | intracellular | 1.11.1.21, 1.11.1.6 | Fraau_0533 | -